cglutamicum_growth_product_cost (HamedRst/GEM-engine): genome-scale metabolic model of Corynebacterium glutamicum ATCC 13032
File cglutamicum_growth_product_cost.xml in the GitHub repository HamedRst/GEM-engine.
Model of Corynebacterium glutamicum ATCC 13032 (Bielefeld)
The bacterium Corynebacterium glutamicum can produce l-glutamic acid under certain growth conditions. l-glutamic acid is used as a flavor enhancer, food supplement, or primary chemical raw material. It, therefore, plays an essential economic role with an annual production of over 2½ million tons. Due to metabolic development, the product range of C. glutamicum has been expanded to include all biogenic amino acids, vitamins, and more. Previously published metabolic models of C. glutamicum have been supplemented with new metabolic data and expanded with data from new systems biology programs to result in this consensus model.

The model has 1539 reactions, 1042 metabolites and 804 genes. Metabolites by compartment: cytosol 680, extracellular space 185, periplasm 177.

Subsystems (reactions, genes):
- Reactions with no subsystem: 667, 241
- G cgb01100: 558, 478
- G cgb01110: 295, 267
- Exchange and demand reactions: 186, 0
- G cgb01120: 168, 167
- G cgb01240: 149, 116
- G cgb01230: 104, 119
- G cgb02010: 78, 85
- G cgb01200: 70, 79
- G cgb00230: 68, 59
- G cgb00620: 55, 43
- G cgb00920: 50, 22
- G cgb00010: 40, 40
- G cgb00240: 38, 29
- G cgb00770: 33, 25
- G cgb00730: 33, 21
- G cgb00270: 33, 27
- G cgb00280: 32, 27
- G cgb00500: 27, 21
- G cgb00340: 26, 22
- G cgb00310: 25, 17
- G cgb00071: 24, 16
- G cgb00520: 24, 29
- G cgb00410: 23, 21
- G cgb00550: 23, 17
- G cgb00380: 22, 15
- G cgb00630: 22, 29
- G cgb02020: 22, 29
- G cgb01210: 22, 25
- G cgb00260: 22, 26
- G cgb00362: 21, 17
- G cgb00330: 21, 15
- G cgb00561: 21, 15
- G cgb00640: 20, 25
- G cgb00250: 19, 28
- G cgb00900: 18, 15
- G cgb01220: 18, 16
- G cgb00400: 18, 21
- G cgb00760: 18, 17
- G cgb00625: 17, 12
- G cgb00020: 17, 21
- G cgb02024: 17, 28
- G cgb01212: 16, 6
- G cgb00053: 16, 11
- G cgb00670: 16, 14
- G cgb00290: 15, 17
- G cgb00790: 15, 13
- G cgb00650: 14, 16
- G cgb00680: 14, 21
- G cgb00300: 14, 19
- G cgb00564: 14, 9
- G cgb00051: 14, 17
- G cgb00860: 14, 15
- G cgb00910: 14, 15
- G cgb00220: 13, 25
- G cgb00541: 13, 17
- G cgb00061: 13, 5
- G cgb00030: 13, 16
- G cgb00450: 12, 14
- G cgb00364: 12, 9
- G cgb02060: 10, 5
- G cgb00361: 10, 5
- G cgb00623: 10, 5
- G cgb00350: 10, 10
- G cgb00130: 10, 9
- G cgb00521: 10, 14
- G cgb00052: 9, 10
- G cgb00190: 8, 19
- G cgb04122: 8, 8
- G cgb00750: 8, 7
- G cgb00562: 8, 12
- G cgb00430: 7, 11
- G cgb00040: 7, 9
- G cgb00261: 7, 10
- G cgb00627: 7, 1
- G cgb03018: 7, 9
- G cgb00740: 7, 6
- G cgb00480: 6, 8
- G cgb00660: 5, 8
- G cgb01502: 5, 5
- G cgb00471: 5, 6
- G cgb00072: 4, 3
- G cgb01501: 4, 7
- G cgb00360: 4, 4
- G cgb00523: 4, 4
- G cgb00780: 3, 1
- G cgb00997: 3, 2
- G cgb00401: 3, 3
- G cgb00785: 3, 3
- G cgb03420: 3, 7
- G cgb00473: 2, 2
- G cgb00626: 2, 3
- G cgb00460: 2, 2
- G cgb00622: 2, 4
- G cgb03010: 2, 2
- G cgb00525: 2, 3
- G cgb00332: 2, 1
- G cgb03030: 2, 5
- G cgb00970: 1, 1
- G cgb00590: 1, 1
- G cgb03410: 1, 2
- G cgb03430: 1, 2
- G cgb03060: 1, 2
- G cgb03070: 1, 2

Biomass reaction Growth: 0.139553 UTP + 0.000215957 Thiamine diphosphate + 0.148832 L-Methionine + 0.0550478 L-Tryptophan + 0.436303 L-Leucine + 0.254849 L-Glutamine + 0.000215957 10-Formyltetrahydrofolate + 0.59329 Glycine + 0.000215957 S-Adenosyl-L-methionine + 0.0917461 L-Histidine + 0.179414 L-Phenylalanine + 52.4155 ATP + 0.233442 L-Aspartate + 0.000215957 Pyridoxal 5'-phosphate + 0.0968419 Undecaprenyl-diphospho-N-acetylmuramoyl-(N-acetylglucosamine)-L-ala-D-glu-meso-2,6-diaminopimeloyl-D-ala-D-ala + 0.133541 L-Tyrosine + 0.129292 CTP + 9.68419e-05 Menaquinol 8 + 0.0886878 L-Cysteine + 0.286451 L-Arginine + 0.497466 L-Alanine + 0.214074 L-Proline + 0.332324 L-Lysine + 0.000215957 5,6,7,8-Tetrahydrofolate + 0.281354 L-Isoleucine + 0.208977 L-Serine + 0.000215957 Flavin adenine dinucleotide oxidized + 0.409798 L-Valine + 0.233442 L-Asparagine + 0.245675 L-Threonine + 0.000215957 Riboflavin + 0.000215957 5,10-Methylenetetrahydrofolate + 0.208303 GTP + 47.0666 H2O + 0.0114583 DATP + 0.0117989 DTTP + 0.0144799 DCTP + 0.0127141 DGTP + 0.00328179 Nicotinamide adenine dinucleotide + 0.0032768 Nicotinamide adenine dinucleotide - reduced + 0.00284729 Coenzyme A + 0.00293621 Nicotinamide adenine dinucleotide phosphate + 0.00293222 Nicotinamide adenine dinucleotide phosphate - reduced + 0.00629745 AMP + 0.0148775 L-Glutamate + 0.024972 Pyruvate + 0.120515 Ammonium + 2.15679 H+ + 0.09456 Sodium + 0.0613182 Chloride + 0.0389276 Fe2+ + 0.0226302 Sulfate + 0.0556012 Potassium + 0.0342101 Cu2+ + 0.0542421 Calcium + 0.089443 Magnesium + 0.0395703 Mn2+ + 0.0370385 Nickel + 0.0332357 Zinc + 0.0389276 Fe3+ => 52.242 Phosphate + 52.2462 ADP + 0.749462 Diphosphate